Transport, extracellular in Pseudomonas monteilii NBRC 103158 = DSM 14164 (part 2 of 2)
Subsystem of AGORA 1.03 Pseudomonas monteilii NBRC 103158 = DSM 14164, a genome-scale metabolic model of Pseudomonas monteilii NBRC 103158 = DSM 14164. It holds 210 reactions and 239 genes.

106. Histamine transport out via proton symport (HISTAt2)
   H+ [cytosol] + histamium [cytosol] => H+ [extracellular space] + histamium [extracellular space]

107. L-histidine reversible transport via proton symport (HISt2r)
   H+ [extracellular space] + L-histidine [extracellular space] <=> H+ [cytosol] + L-histidine [cytosol]

108. hydroxyphenylacetate transport in via proton symporter (HPACt2r)
   4-hydroxyphenylacetate [extracellular space] + H+ [extracellular space] <=> 4-hydroxyphenylacetate [cytosol] + H+ [cytosol]

109. Hypoxanthine Transport (HYXNt)
   Hypoxanthine [extracellular space] <=> Hypoxanthine [cytosol]
   Genes: g.242449.CDS.3836 or g.242449.CDS.5086

110. L-isoleucine transport via ABC system (ILEabc)
   ATP [cytosol] + H2O [cytosol] + L-isoleucine [extracellular space] => ADP [cytosol] + H+ [cytosol] + L-isoleucine [cytosol] + phosphate [cytosol]
   Genes: (g.242449.CDS.212 or g.242449.CDS.3270 or g.242449.CDS.735 or g.242449.CDS.5634) or g.242449.CDS.752 or (g.242449.CDS.5449 or g.242449.CDS.3875 or g.242449.CDS.472 or g.242449.CDS.108) or (g.242449.CDS.233 or g.242449.CDS.3737 or g.242449.CDS.767) or (g.242449.CDS.508 or g.242449.CDS.5427 or g.242449.CDS.322 or g.242449.CDS.3346)

111. L-isoleucine reversible transport via proton symport (ILEt2r)
   H+ [extracellular space] + L-isoleucine [extracellular space] <=> H+ [cytosol] + L-isoleucine [cytosol]
   Genes: g.242449.CDS.2722

112. Indole-3-acetate transport in via proton symport reversible (IND3ACt2r)
   H+ [extracellular space] + indole-3-acetate [extracellular space] <=> H+ [cytosol] + indole-3-acetate [cytosol]

113. Indole-3-pyruvate decarboxylase (INDPYRD), EC 4.1.1.43, 4.1.1.74
   H+ + Indolepyruvate <=> CO2 + indol-3-ylacetaldehyde  (cytosol)
   Genes: g.242449.CDS.5694

114. isethionate transport via ABC system (ISETACabc)
   ATP [cytosol] + H2O [cytosol] + Isethionic acid [extracellular space] => ADP [cytosol] + H+ [cytosol] + Isethionic acid [cytosol] + phosphate [cytosol]
   Genes: (g.242449.CDS.2122 or g.242449.CDS.2334 or g.242449.CDS.4402 or g.242449.CDS.4606 or g.242449.CDS.5706) and (g.242449.CDS.4423 or g.242449.CDS.4744 or g.242449.CDS.4676 or g.242449.CDS.4865) and (g.242449.CDS.4721 or g.242449.CDS.4501 or g.242449.CDS.4114)

115. Isobutyrate transport via proton symport (ISOBUTt2r)
   H+ [extracellular space] + Isobutyrate, 2-Methylpropanoate [extracellular space] <=> H+ [cytosol] + Isobutyrate, 2-Methylpropanoate [cytosol]

116. Isovalerate transport via proton symport (ISOVALt2r)
   H+ [extracellular space] + Isovalerate, 3-Methylbutanoate [extracellular space] <=> H+ [cytosol] + Isovalerate, 3-Methylbutanoate [cytosol]

117. L-cysteate transport via ABC system (LCYSTabc)
   L-cysteate(1-) [extracellular space] + ATP [cytosol] + H2O [cytosol] => L-cysteate(1-) [cytosol] + ADP [cytosol] + H+ [cytosol] + phosphate [cytosol]
   Genes: (g.242449.CDS.2122 or g.242449.CDS.2334 or g.242449.CDS.4402 or g.242449.CDS.5706 or g.242449.CDS.4606) and (g.242449.CDS.4501 or g.242449.CDS.4721 or g.242449.CDS.4114) and (g.242449.CDS.4676 or g.242449.CDS.4865 or g.242449.CDS.4744 or g.242449.CDS.4423)

118. L-leucine transport via ABC system (LEUabc)
   ATP [cytosol] + H2O [cytosol] + L-leucine [extracellular space] => ADP [cytosol] + H+ [cytosol] + L-leucine [cytosol] + phosphate [cytosol]
   Genes: (g.242449.CDS.5634 or g.242449.CDS.735 or g.242449.CDS.3270 or g.242449.CDS.212) or g.242449.CDS.752 or (g.242449.CDS.472 or g.242449.CDS.108 or g.242449.CDS.5449 or g.242449.CDS.3875) or (g.242449.CDS.233 or g.242449.CDS.767 or g.242449.CDS.3737) or (g.242449.CDS.322 or g.242449.CDS.5427 or g.242449.CDS.508 or g.242449.CDS.3346) or g.242449.CDS.736

119. L-leucine reversible transport via proton symport (LEUt2r)
   H+ [extracellular space] + L-leucine [extracellular space] <=> H+ [cytosol] + L-leucine [cytosol]
   Genes: g.242449.CDS.2722

120. L-Lactate Reversible Transport via Proton Symport (L_LACt2r)
   H+ [extracellular space] + (S)-lactate [extracellular space] <=> H+ [cytosol] + (S)-lactate [cytosol]
   Genes: g.242449.CDS.4693

121. Transport of malonate [extraorganism-cytosol](secondary symport) (MALNt)
   Malonate [extracellular space] + Sodium [extracellular space] <=> Malonate [cytosol] + Sodium [cytosol]
   Genes: g.242449.CDS.2589 and g.242449.CDS.2242

122. maltose transport via PEP:Pyr PTS (MALTpts)
   Maltose [extracellular space] + Phosphoenolpyruvate [cytosol] => Maltose 6-phosphate [cytosol] + pyruvate [cytosol]
   Genes: unknown gene and g.242449.CDS.4564 and unknown genes

123. Malate transport via proton symport (2 H) (MALt2_2)
   2 H+ [extracellular space] + (S)-malate(2-) [extracellular space] => 2 H+ [cytosol] + (S)-malate(2-) [cytosol]
   Genes: g.242449.CDS.1110

124. L-malate reversible transport via proton symport (MALt2r)
   H+ [extracellular space] + (S)-malate(2-) [extracellular space] <=> H+ [cytosol] + (S)-malate(2-) [cytosol]
   Genes: g.242449.CDS.3675

125. D-mannose transport via PEP:Pyr PTS (MANpts)
   D-Mannose [extracellular space] + Phosphoenolpyruvate [cytosol] => D-Mannose 6-phosphate [cytosol] + pyruvate [cytosol]
   Genes: unknown genes and g.242449.CDS.4564 and unknown gene

126. L-methionyl-L-alanine transport via ABC system (METALAabc)
   ATP [cytosol] + H2O [cytosol] + L-methionyl-L-alanine [extracellular space] => ADP [cytosol] + H+ [cytosol] + L-methionyl-L-alanine [cytosol] + phosphate [cytosol]
   Genes: (g.242449.CDS.2521 or g.242449.CDS.1449) or (g.242449.CDS.2128 or g.242449.CDS.2153 or g.242449.CDS.4513 or g.242449.CDS.2246 or g.242449.CDS.3317 or g.242449.CDS.4462) or (g.242449.CDS.2823 or g.242449.CDS.1050)

127. D-methionine transport via ABC system (METDabc)
   ATP [cytosol] + H2O [cytosol] + D-Methionine [extracellular space] => ADP [cytosol] + H+ [cytosol] + D-Methionine [cytosol] + phosphate [cytosol]
   Genes: unknown gene and (g.242449.CDS.4624 or g.242449.CDS.4894) and (g.242449.CDS.765 or g.242449.CDS.4035 or g.242449.CDS.4790)

128. L-methionine S-oxide transport via ABC system (METSOX1abc)
   ATP [cytosol] + H2O [cytosol] + L-Methionine Sulfoxide [extracellular space] => ADP [cytosol] + H+ [cytosol] + L-Methionine Sulfoxide [cytosol] + phosphate [cytosol]
   Genes: (g.242449.CDS.4790 or g.242449.CDS.4035 or g.242449.CDS.765) and unknown gene and (g.242449.CDS.4624 or g.242449.CDS.4894)

129. L-methionine-S-oxide reductase, reversible (METSOXR1r)
   L-Methionine Sulfoxide + Reduced thioredoxin <=> H2O + L-methionine + Oxidized thioredoxin  (cytosol)
   Genes: g.242449.CDS.2601

130. L-methionine reversible transport via proton symport (METt2r)
   H+ [extracellular space] + L-methionine [extracellular space] <=> H+ [cytosol] + L-methionine [cytosol]

131. L-methionine R-oxide transport via ABC system (METSOX2abc)
   ATP [cytosol] + H2O [cytosol] + L-methionine-R-sulfoxide [extracellular space] => ADP [cytosol] + H+ [cytosol] + L-methionine-R-sulfoxide [cytosol] + phosphate [cytosol]
   Genes: unknown gene and (g.242449.CDS.4035 or g.242449.CDS.765 or g.242449.CDS.4790) and (g.242449.CDS.4624 or g.242449.CDS.4894)

132. L-methionine transport via ABC system (METabc)
   ATP [cytosol] + H2O [cytosol] + L-methionine [extracellular space] => ADP [cytosol] + H+ [cytosol] + L-methionine [cytosol] + phosphate [cytosol]
   Genes: (g.242449.CDS.4035 or g.242449.CDS.765 or g.242449.CDS.4790) and unknown gene and (g.242449.CDS.4624 or g.242449.CDS.4894)

133. Menaquinone secretion (menaquinone 7) (MK7te)
   Menaquinone 7 [extracellular space] => Menaquinone 7 [cytosol]
   Genes: unknown gene

134. mannitol transport via PEP:Pyr PTS (MNLpts)
   D-Mannitol [extracellular space] + Phosphoenolpyruvate [cytosol] => D-Mannitol 1-phosphate [cytosol] + pyruvate [cytosol]
   Genes: unknown genes and g.242449.CDS.4564 and unknown genes

135. manganese transport in via proton symport (MNt2)
   H+ [extracellular space] + Mn2+ [extracellular space] => H+ [cytosol] + Mn2+ [cytosol]
   Genes: unknown gene

136. MOPS transport via ABC system (MOPSabc)
   ATP [cytosol] + H2O [cytosol] + 3-(n-Morpholino)Propanesulfonic Acid [extracellular space] => ADP [cytosol] + H+ [cytosol] + 3-(n-Morpholino)Propanesulfonic Acid [cytosol] + phosphate [cytosol]
   Genes: (g.242449.CDS.2122 or g.242449.CDS.2334 or g.242449.CDS.4606 or g.242449.CDS.5706 or g.242449.CDS.4402) and (g.242449.CDS.4721 or g.242449.CDS.4501 or g.242449.CDS.4114) and (g.242449.CDS.4423 or g.242449.CDS.4744 or g.242449.CDS.4676 or g.242449.CDS.4865)

137. methanesulfonate transport via ABC system (periplasm) (MSO3abc)
   ATP [cytosol] + H2O [cytosol] + methanesulfonate [extracellular space] => ADP [cytosol] + H+ [cytosol] + methanesulfonate [cytosol] + phosphate [cytosol]
   Genes: (g.242449.CDS.4423 or g.242449.CDS.4676 or g.242449.CDS.4865 or g.242449.CDS.4744) and (g.242449.CDS.4114 or g.242449.CDS.4501 or g.242449.CDS.4721) and (g.242449.CDS.2122 or g.242449.CDS.2334 or g.242449.CDS.4606 or g.242449.CDS.5706 or g.242449.CDS.4402)

138. Nicotinic acid transport by proton symport reversible (NACt2r)
   H+ [cytosol] + Nicotinate [cytosol] <=> H+ [extracellular space] + Nicotinate [extracellular space]

139. Sodium Proton Antiporter (H:Na Is 1:1) (NAt3_1)
   H+ [extracellular space] + Sodium [cytosol] <=> H+ [cytosol] + Sodium [extracellular space]
   Genes: (g.242449.CDS.87 or g.242449.CDS.2698) or (g.242449.CDS.1792 or g.242449.CDS.904 or g.242449.CDS.1550) or g.242449.CDS.5601 or (g.242449.CDS.5601 and unknown gene)

140. Transport of Ammonium ion (NH4tb)
   Ammonium [extracellular space] <=> Ammonium [cytosol]
   Genes: g.242449.CDS.4088 or g.242449.CDS.3092 or g.242449.CDS.4165 or g.242449.CDS.4134

141. NMN permease (NMNP)
   NMN [extracellular space] => NMN [cytosol]
   Genes: g.242449.CDS.1224

142. nitrite transport in via proton symport, reversible (NO2t2r)
   H+ [extracellular space] + Nitrite [extracellular space] <=> H+ [cytosol] + Nitrite [cytosol]
   Genes: g.242449.CDS.5270 or g.242449.CDS.1952 or g.242449.CDS.3787 or g.242449.CDS.1321 or g.242449.CDS.3214

143. nitrate transport via ABC system (NO3abc)
   ATP [cytosol] + H2O [cytosol] + Nitrate [extracellular space] => ADP [cytosol] + H+ [cytosol] + Nitrate [cytosol] + phosphate [cytosol]
   Genes: g.242449.CDS.1194 or g.242449.CDS.992 or g.242449.CDS.4332 or g.242449.CDS.1484

144. nitrate transport in via proton symport (NO3t2)
   H+ [extracellular space] + Nitrate [extracellular space] => H+ [cytosol] + Nitrate [cytosol]
   Genes: g.242449.CDS.1952 or g.242449.CDS.5270 or g.242449.CDS.3214 or g.242449.CDS.3787 or g.242449.CDS.1321

145. O2 Transport (Diffusion) (O2t)
   O2 [extracellular space] <=> O2 [cytosol]
   Genes: unknown gene

146. Octadecanoate transport via proton symport (OCDCAt2)
   H+ [extracellular space] + octadecanoate (n-C18:0) [extracellular space] => H+ [cytosol] + octadecanoate (n-C18:0) [cytosol]
   Genes: g.242449.CDS.1274

147. phenylacetate transport in via proton symporter (PACt2r)
   H+ [extracellular space] + phenylacetate [extracellular space] <=> H+ [cytosol] + phenylacetate [cytosol]

148. Lead (Pb+2) ABC transporter (PBt)
   ATP [cytosol] + H2O [cytosol] + Lead [cytosol] => ADP [cytosol] + H+ [cytosol] + Lead [extracellular space] + phosphate [cytosol]
   Genes: g.242449.CDS.5444 or g.242449.CDS.5310 or g.242449.CDS.181 or g.242449.CDS.1691 or g.242449.CDS.3636 or g.242449.CDS.5274 or g.242449.CDS.5469

149. L-phenylalanine reversible transport via proton symport (PHEt2r)
   H+ [extracellular space] + L-phenylalanine [extracellular space] <=> H+ [cytosol] + L-phenylalanine [cytosol]
   Genes: unknown gene and (g.242449.CDS.4889 or g.242449.CDS.4751 or g.242449.CDS.2608)

150. phosphate transport via ABC system (PIabc), EC 3.6.3.27
   ATP [cytosol] + H2O [cytosol] + phosphate [extracellular space] => ADP [cytosol] + H+ [cytosol] + 2 phosphate [cytosol]
   Genes: (g.242449.CDS.3025 or g.242449.CDS.1146) and (g.242449.CDS.3432 or g.242449.CDS.1193 or g.242449.CDS.5124) and (g.242449.CDS.3315 or g.242449.CDS.1871) and (g.242449.CDS.962 or g.242449.CDS.3195)

151. Transport of Orthophosphate (PIt6b)
   H+ [extracellular space] + phosphate [extracellular space] <=> H+ [cytosol] + phosphate [cytosol]
   Genes: g.242449.CDS.772 or g.242449.CDS.2172

152. PIt7ir
   3 Sodium [extracellular space] + phosphate [extracellular space] => 3 Sodium [cytosol] + phosphate [cytosol]
   Genes: g.242449.CDS.4653

153. Diphosphate export via proton symport (PPIt2e)
   H+ [cytosol] + Diphosphate [cytosol] => H+ [extracellular space] + Diphosphate [extracellular space]
   Genes: g.242449.CDS.772 or g.242449.CDS.2172

154. 3-phenylpropionate transport via proton symport, reversible (PPPNt2r)
   H+ [extracellular space] + Phenylpropanoate [extracellular space] <=> H+ [cytosol] + Phenylpropanoate [cytosol]
   Genes: g.242449.CDS.1000

155. Transport of Proline via Pat4 (PROPAT4te)
   L-proline [extracellular space] <=> L-proline [cytosol]
   Genes: g.242449.CDS.1959 or g.242449.CDS.2565 or g.242449.CDS.3818 or g.242449.CDS.3955 or g.242449.CDS.4031 or g.242449.CDS.5095 or g.242449.CDS.5703 or g.242449.CDS.981 or g.242449.CDS.3757

156. L-proline transport via ABC system (PROabc)
   ATP [cytosol] + H2O [cytosol] + L-proline [extracellular space] => ADP [cytosol] + H+ [cytosol] + phosphate [cytosol] + L-proline [cytosol]
   Genes: g.242449.CDS.2619 or (g.242449.CDS.4895 or g.242449.CDS.2729 or g.242449.CDS.2198 or g.242449.CDS.2926)

157. L proline transport in via proton symport (PROt2)
   H+ [extracellular space] + L-proline [extracellular space] => H+ [cytosol] + L-proline [cytosol]

158. Na+/Proline-L Symporter (PROt4)
   Sodium [extracellular space] + L-proline [extracellular space] => Sodium [cytosol] + L-proline [cytosol]
   Genes: g.242449.CDS.891

159. Putrescine-ABC transport (PTRCabc), EC 3.6.3.31
   ATP [cytosol] + H2O [cytosol] + Putrescine [extracellular space] => ADP [cytosol] + H+ [cytosol] + phosphate [cytosol] + Putrescine [cytosol]
   Genes: (g.242449.CDS.611 or g.242449.CDS.4370) and (g.242449.CDS.2203 or g.242449.CDS.4288 or g.242449.CDS.1418 or g.242449.CDS.2530) and g.242449.CDS.546 and (g.242449.CDS.2888 or g.242449.CDS.2066) and g.242449.CDS.126 and (g.242449.CDS.2710 or g.242449.CDS.4985 or g.242449.CDS.2404) and (g.242449.CDS.2752 or g.242449.CDS.4143 or g.242449.CDS.2891)

160. putrescine transport in via proton symport (PTRCt2r)
   H+ [extracellular space] + Putrescine [extracellular space] <=> H+ [cytosol] + Putrescine [cytosol]

161. Pyridoxamine transport via ECF transporter (PYDAMabc)
   ATP [cytosol] + H2O [cytosol] + Pyridoxamine [extracellular space] => ADP [cytosol] + H+ [cytosol] + phosphate [cytosol] + Pyridoxamine [cytosol]

162. Pyridoxine transport via ECF transporter (PYDXNabc)
   ATP [cytosol] + H2O [cytosol] + Pyridoxine [extracellular space] => ADP [cytosol] + H+ [cytosol] + phosphate [cytosol] + Pyridoxine [cytosol]

163. Pyridoxal transport via ECF transporter (PYDXabc)
   ATP [cytosol] + H2O [cytosol] + Pyridoxal [extracellular space] => ADP [cytosol] + H+ [cytosol] + phosphate [cytosol] + Pyridoxal [cytosol]

164. salicin transport via PEP:Pyr PTS (SALCpts)
   Phosphoenolpyruvate [cytosol] + Salicin [extracellular space] => pyruvate [cytosol] + Salicin 6-phosphate [cytosol]
   Genes: unknown genes and g.242449.CDS.4564 and unknown gene

165. D sorbitol transport via PEPPyr PTS (SBTpts)
   Phosphoenolpyruvate [cytosol] + D-glucitol [extracellular space] => pyruvate [cytosol] + D-Sorbitol 6-phosphate [cytosol]
   Genes: g.242449.CDS.4564 and unknown genes

166. L-serine reversible transport via proton symport (SERt2r)
   H+ [extracellular space] + L-serine [extracellular space] <=> H+ [cytosol] + L-serine [cytosol]
   Genes: (g.242449.CDS.131 or g.242449.CDS.840 or g.242449.CDS.4685) or g.242449.CDS.1718

167. sulfate transport in via proton symport (SO4t2)
   H+ [extracellular space] + sulfate [extracellular space] <=> H+ [cytosol] + sulfate [cytosol]
   Genes: g.242449.CDS.897 or g.242449.CDS.2074 or g.242449.CDS.1264 or g.242449.CDS.4655 or g.242449.CDS.4488

168. spermidine transport via ABC system (SPMDabc), EC 3.6.3.31
   ATP [cytosol] + H2O [cytosol] + Spermidine [extracellular space] => ADP [cytosol] + H+ [cytosol] + phosphate [cytosol] + Spermidine [cytosol]
   Genes: g.242449.CDS.126 and g.242449.CDS.546 and (g.242449.CDS.2066 or g.242449.CDS.2888) and (g.242449.CDS.2710 or g.242449.CDS.2404 or g.242449.CDS.4985) and (g.242449.CDS.2891 or g.242449.CDS.4143 or g.242449.CDS.2752) and (g.242449.CDS.611 or g.242449.CDS.4370) and (g.242449.CDS.1418 or g.242449.CDS.4288 or g.242449.CDS.2530 or g.242449.CDS.2203)

169. Dopamine transport out via proton symport (SRTNt2)
   H+ [cytosol] + serotonin(1+) [cytosol] => H+ [extracellular space] + serotonin(1+) [extracellular space]

170. sucrose transport via PEP:Pyr PTS (SUCpts)
   Phosphoenolpyruvate [cytosol] + Sucrose [extracellular space] => pyruvate [cytosol] + Sucrose 6-phosphate [cytosol]
   Genes: unknown genes and g.242449.CDS.4564

171. sulfoacetate transport via ABC system (SULFACabc)
   ATP [cytosol] + H2O [cytosol] + sulfoacetate [extracellular space] => ADP [cytosol] + H+ [cytosol] + phosphate [cytosol] + sulfoacetate [cytosol]
   Genes: (g.242449.CDS.5706 or g.242449.CDS.4606 or g.242449.CDS.4402 or g.242449.CDS.2334 or g.242449.CDS.2122) and (g.242449.CDS.4114 or g.242449.CDS.4721 or g.242449.CDS.4501) and (g.242449.CDS.4423 or g.242449.CDS.4744 or g.242449.CDS.4676 or g.242449.CDS.4865)

172. sulfate transport via ABC system (SULabc), EC 3.6.3.25
   ATP [cytosol] + H2O [cytosol] + sulfate [extracellular space] => ADP [cytosol] + H+ [cytosol] + phosphate [cytosol] + sulfate [cytosol]
   Genes: g.242449.CDS.4157 or (g.242449.CDS.276 and g.242449.CDS.619 and g.242449.CDS.494 and g.242449.CDS.402)

173. taurine transport via ABC system (TAURabc), EC 3.6.3.36
   ATP [cytosol] + H2O [cytosol] + Taurine [extracellular space] => ADP [cytosol] + H+ [cytosol] + phosphate [cytosol] + Taurine [cytosol]
   Genes: ((g.242449.CDS.4606 or g.242449.CDS.5706 or g.242449.CDS.4402 or g.242449.CDS.2334 or g.242449.CDS.2122) and (g.242449.CDS.4114 or g.242449.CDS.4501 or g.242449.CDS.4721) and (g.242449.CDS.4865 or g.242449.CDS.4676 or g.242449.CDS.4744 or g.242449.CDS.4423)) or (g.242449.CDS.992 or g.242449.CDS.4332 or g.242449.CDS.1194 or g.242449.CDS.1484) or (g.242449.CDS.4905 or g.242449.CDS.4365) or (g.242449.CDS.4424 or g.242449.CDS.4025) or (g.242449.CDS.4200 or g.242449.CDS.4772)

174. thiamine transport via ABC system (THMabc)
   ATP [cytosol] + H2O [cytosol] + Thiamin [extracellular space] => ADP [cytosol] + H+ [cytosol] + phosphate [cytosol] + Thiamin [cytosol]
   Genes: g.242449.CDS.1281 and unknown genes

175. Thiamine Transport in via Proton Antiport (THMt3)
   H+ [cytosol] + Thiamin [extracellular space] <=> H+ [extracellular space] + Thiamin [cytosol]
   Genes: g.242449.CDS.3959 or g.242449.CDS.4027 or g.242449.CDS.3999 or g.242449.CDS.4987

176. L-threonine reversible transport via proton symport (THRt2r)
   H+ [extracellular space] + L-threonine [extracellular space] <=> H+ [cytosol] + L-threonine [cytosol]

177. trehalose transport via PEP:Pyr PTS (TREpts), EC 2.7.1.69
   Phosphoenolpyruvate [cytosol] + Trehalose [extracellular space] => pyruvate [cytosol] + alpha,alpha-Trehalose 6-phosphate [cytosol]
   Genes: unknown genes and g.242449.CDS.4564 and unknown gene

178. L-tryptophan reversible transport via proton symport (TRPt2r)
   H+ [extracellular space] + L-tryptophan [extracellular space] <=> H+ [cytosol] + L-tryptophan [cytosol]
   Genes: g.242449.CDS.4751 or g.242449.CDS.4889 or g.242449.CDS.2608

179. Tryptamine transport out via proton symport (TRYPTAt2)
   H+ [cytosol] + tryptaminium [cytosol] => H+ [extracellular space] + tryptaminium [extracellular space]

180. thiosulfate transport via ABC system (TSULabc), EC 3.6.3.25
   ATP [cytosol] + H2O [cytosol] + thiosulfate(2-) [extracellular space] => ADP [cytosol] + H+ [cytosol] + phosphate [cytosol] + thiosulfate(2-) [cytosol]
   Genes: g.242449.CDS.494 or g.242449.CDS.619

181. Tetradecanoate transport via proton symport (TTDCAt2)
   H+ [extracellular space] + tetradecanoate (n-C14:0) [extracellular space] => H+ [cytosol] + tetradecanoate (n-C14:0) [cytosol]
   Genes: g.242449.CDS.1274

182. Tyramine transport in via proton symport reversible (TYMt2r)
   H+ [extracellular space] + tyraminium [extracellular space] <=> H+ [cytosol] + tyraminium [cytosol]

183. L-tyrosine reversible transport via proton symport (TYRt2r)
   H+ [extracellular space] + L-tyrosine [extracellular space] <=> H+ [cytosol] + L-tyrosine [cytosol]
   Genes: g.242449.CDS.2608 or g.242449.CDS.4889 or g.242449.CDS.4751

184. uracil transport in via proton symport (URAt2)
   H+ [extracellular space] + uracil [extracellular space] => H+ [cytosol] + uracil [cytosol]
   Genes: (g.242449.CDS.4987 or g.242449.CDS.3959 or g.242449.CDS.4027 or g.242449.CDS.3999) or g.242449.CDS.4883

185. Urea Transport via Facilitate Diffusion (UREAt)
   Urea [extracellular space] <=> Urea [cytosol]
   Genes: g.242449.CDS.3543

186. L-valine transport via ABC system (VALabc)
   ATP [cytosol] + H2O [cytosol] + L-valine [extracellular space] => ADP [cytosol] + H+ [cytosol] + phosphate [cytosol] + L-valine [cytosol]
   Genes: (g.242449.CDS.212 or g.242449.CDS.3270 or g.242449.CDS.5634 or g.242449.CDS.735) or g.242449.CDS.752 or (g.242449.CDS.108 or g.242449.CDS.472 or g.242449.CDS.3875 or g.242449.CDS.5449) or (g.242449.CDS.3737 or g.242449.CDS.767 or g.242449.CDS.233) or (g.242449.CDS.3346 or g.242449.CDS.322 or g.242449.CDS.508 or g.242449.CDS.5427)

187. L-valine reversible transport via proton symport (VALt2r)
   H+ [extracellular space] + L-valine [extracellular space] <=> H+ [cytosol] + L-valine [cytosol]
   Genes: g.242449.CDS.2722

188. xanthine transport in via proton symport (XANt2)
   H+ [extracellular space] + Xanthine [extracellular space] => H+ [cytosol] + Xanthine [cytosol]
   Genes: g.242449.CDS.5746 or g.242449.CDS.3891

189. Active Transport (r1088)
   Citrate [extracellular space] + H+ [extracellular space] <=> Citrate [cytosol] + H+ [cytosol]

190. Major Facilitator (Mfs) Tcdb:2.A.18.6.3 (r1144)
   L-glutamate(1-) [extracellular space] + Sodium [extracellular space] => L-glutamate(1-) [cytosol] + Sodium [cytosol]
   Genes: g.242449.CDS.1971

191. Major Facilitator(MFS) TCDB:2.A.1.14.6 (r2137)
   Chloride [extracellular space] <=> Chloride [cytosol]
   Genes: unknown gene

192. L-aspartate transport via ABC system (ASPabc), EC 3.6.3.21
   L-aspartate(1-) [extracellular space] + ATP [cytosol] + H2O [cytosol] => ADP [cytosol] + L-aspartate(1-) [cytosol] + H+ [cytosol] + phosphate [cytosol]
   Genes: (g.242449.CDS.336 or g.242449.CDS.341) and (g.242449.CDS.803 or g.242449.CDS.635) and (g.242449.CDS.457 or g.242449.CDS.704) and (g.242449.CDS.829 or g.242449.CDS.504)

193. Aspartate transport via proton symport (2 H) (ASPt2_2)
   L-aspartate(1-) [extracellular space] + 2 H+ [extracellular space] <=> L-aspartate(1-) [cytosol] + 2 H+ [cytosol]
   Genes: g.242449.CDS.1110

194. Diffusion of Aspartate into Blood (ASPte)
   L-aspartate(1-) [cytosol] => L-aspartate(1-) [extracellular space]

195. Copper transport via ABC system (Cuabc), EC 3.6.3.4
   ATP [cytosol] + Cu2+ [extracellular space] + H2O [cytosol] => ADP [cytosol] + Cu2+ [cytosol] + H+ [cytosol] + phosphate [cytosol]
   Genes: g.242449.CDS.3636 or g.242449.CDS.5469 or g.242449.CDS.3832 or g.242449.CDS.5310 or g.242449.CDS.5444 or g.242449.CDS.5274 or g.242449.CDS.1691 or g.242449.CDS.181

196. Copper export via ATPase (Cut1), EC 3.6.3, 3.6.3.4
   ATP [cytosol] + Cu2+ [cytosol] + H2O [cytosol] => ADP [cytosol] + Cu2+ [extracellular space] + H+ [cytosol] + phosphate [cytosol]
   Genes: g.242449.CDS.5469 or g.242449.CDS.3636 or g.242449.CDS.3832 or g.242449.CDS.5310 or g.242449.CDS.5444 or g.242449.CDS.5274 or g.242449.CDS.181 or g.242449.CDS.1691

197. Fumarate transport via diffusion (FUMt)
   Fumarate [cytosol] <=> Fumarate [extracellular space]

198. Fumarate transport via proton symport (2 H) (FUMt2_2)
   Fumarate [extracellular space] + 2 H+ [extracellular space] => Fumarate [cytosol] + 2 H+ [cytosol]
   Genes: g.242449.CDS.1110

199. L-lysine transport via ABC system (LYSabc), EC 3.6.3.21
   ATP [cytosol] + H2O [cytosol] + L-lysinium(1+) [extracellular space] => ADP [cytosol] + H+ [cytosol] + L-lysinium(1+) [cytosol] + phosphate [cytosol]
   Genes: g.242449.CDS.5102 or g.242449.CDS.1114 or g.242449.CDS.2731 or g.242449.CDS.643

200. L-lysine reversible transport via proton symport (LYSt2r)
   H+ [extracellular space] + L-lysinium(1+) [extracellular space] <=> H+ [cytosol] + L-lysinium(1+) [cytosol]

201. L-lysine transport out via proton antiport (cytoplasm to extracellular) (LYSt3)
   H+ [extracellular space] + L-lysinium(1+) [cytosol] => H+ [cytosol] + L-lysinium(1+) [extracellular space]
   Genes: g.242449.CDS.2141 or g.242449.CDS.4174 or g.242449.CDS.4054 or g.242449.CDS.945 or g.242449.CDS.315 or g.242449.CDS.2856 or g.242449.CDS.1020 or g.242449.CDS.2305

202. magnesium transport via ABC system (MG2abc), EC 3.6.3.2
   ATP [cytosol] + H2O [cytosol] + magnesium [extracellular space] => ADP [cytosol] + H+ [cytosol] + magnesium [cytosol] + phosphate [cytosol]
   Genes: unknown gene

203. magnesium transport in/out via permease (no H+) (MGt5)
   magnesium [cytosol] <=> magnesium [extracellular space]
   Genes: g.242449.CDS.3616 or g.242449.CDS.1832

204. propionate transporter, irreversible (PPAt2)
   propionate [cytosol] => propionate [extracellular space]

205. propionate transport in via proton symport irreversible (PPAt2i)
   H+ [extracellular space] + propionate [extracellular space] => H+ [cytosol] + propionate [cytosol]

206. Propionate transport via proton symport reversible (PPAt2r)
   H+ [cytosol] + propionate [cytosol] <=> H+ [extracellular space] + propionate [extracellular space]

207. D-ribose transport out via ABC system (RIBABCte)
   ATP [cytosol] + H2O [cytosol] + D-ribose [cytosol] => ADP [cytosol] + H+ [cytosol] + phosphate [cytosol] + D-ribose [extracellular space]
   Genes: g.242449.CDS.3095 and g.242449.CDS.3230 and g.242449.CDS.3540 and g.242449.CDS.2962

208. D-ribose transport via ABC system (RIBabc), EC 3.6.3.17
   ATP [cytosol] + H2O [cytosol] + D-ribose [extracellular space] => ADP [cytosol] + H+ [cytosol] + phosphate [cytosol] + D-ribose [cytosol]
   Genes: g.242449.CDS.2962 and g.242449.CDS.3540 and g.242449.CDS.3230 and g.242449.CDS.3095

209. Succinate transport via diffusion (SUCCt)
   Succinate [cytosol] <=> Succinate [extracellular space]

210. succinate transport via proton symport (2 H) (SUCCt2_2)
   2 H+ [extracellular space] + Succinate [extracellular space] => 2 H+ [cytosol] + Succinate [cytosol]
   Genes: g.242449.CDS.1110